Exchange and demand reactions in an organism or community that the file does not name
Subsystem of SRR9274953.asm1 (Gibbons-Lab/2021_microbiome_course_data), a genome-scale metabolic model of an organism or community that the file does not name. It holds 234 reactions.

Boundary reactions, cytosol, leaves the system: 2-Octaprenyl-6-hydroxyphenol; P-Cresol; Lipoate (protein bound).
Boundary reactions, extracellular space, both ways: (S)-Propane-1,2-diol; 1,5-Diaminopentane; 2,5-diketo-D-gluconate; 2-Aminoethylphosphonate; 2-Dehydro-D-gluconate; 2 Hydroxymethyl phenol; N 2 methyl 3 5 dinitrophenyl 4 methyl 3 5 dinitroaniline; 2 methylpropanoic acid; 2-Phosphoglycolate; N N bis 3 5 dinitrotolyl amine; 3 methylbutanoic acid; 3-Oxoadipate; 4-Aminobutanoate; 4-Amino-5-hydroxymethyl-2-methylpyrimidine; 4-Hydroxy-benzyl alcohol; 4-Hydroxybenzoate; Trans 4 Hydroxy L proline; 5'-deoxyribose; L-alanine-L-glutamate; Alpha L Arabinan; L-Cysteate; 3 hydroxy 5Z 8Z tetradecedienic acid; L Arabinitol; Acetoacetate; Acetaldehyde; N-Acetyl-D-glucosamine; N-Acetyl-D-mannosamine; N-Acetylneuraminate; R Acetoin; Acetamide; Adenine; 2-Oxoglutarate; Beta-Alanine; Ala L asp L; Ala L glu L; D-Alanine; L-Alanine; N-Acetyl-D-glucosamine(anhydrous)N-Acetylmuramic acid; L-Arabinose; Alpha-L-Arabinan (3 subunits); Arbutin 6-phosphate; Arbutin; L-Arginine; L-Ascorbate; L-Asparagine; Arsenite; L-Aspartate; Biotin; Benzoate; Calcium; Cellobiose; Cys Gly; Choline; Choline sulfate; N,N'-diacetylchitobiose; Citrate; Chloride; CO2; Carbon monoxide; Coenzyme A; Co2+; Creatine cytosol; L-Carnitine; Creatinine; Copper; L-Cysteine; Decanoate (n-C10:0); Dextrin; 4,5-dihydroxy-2,3-pentanedione; Deoxyribose; 1-deoxy-D-xylulose; Enterochelin; Ethanolamine; Fe2+; Iron (Fe3+); Fe(III)dicitrate; Ferrypyoverdine P putida KT2440 specific; Fe-enterobactin; Folate; Formate; N-Formimidoyl-L-glutamate; D-Fructose; L-fuculose; Sn-Glycero-3-phosphocholine; Sn-Glycero-3-phosphoethanolamine; Glycerophosphoglycerol; Sn-Glycero-3-phospho-1-inositol; Glycerophosphoserine; Beta D-Galactose; D-Galactose; Galactitol; D-Glucosamine; Glycolaldehyde; D-Glucose; Alpha D-glucose; D-Gluconate; D-Glucarate; L-Glutamine; L-Glutamate; Beta-1,3/1,4-glucan (Barley, n=4, Glc beta1->3,4 Glc); Beta-1,3/1,4-glucan (Barley, n=6, Glc beta1->3,4 Glc); Glutarate; Gly asn L; Gly asp L; Glycine; Gly glu L; Gly pro L C7H12N2O3; D-Glyceraldehyde; Glycine betaine; Glycerol 3-phosphate; Glycerol; Glycolate; Reduced glutathione; Guanine; H2O; Hydrogen sulfide; H+; Bicarbonate; Hexanesulfonate; L-Histidine; L-Homoserine; Hydroquinone; Hexanoate (n-C6:0); Hypoxanthine; Isobutanol; Isocitrate; L-Isoleucine; Indole 3 acetate; Myo-Inositol; Iron bound extracellular staphyloferrin A; Iron bound extracellular staphyloferrin B; Potassium; Lactose; L-Leucine; Lipoate; Laminaribiose; L-Lysine; Alpha Methyl D glucoside; D-Malate; L-Malate; Maltose; Maltoheptaose; Maltohexaose; Maltotriose; Maltotetraose; D-Mannose; Mannobiose (beta-1,4); Mannotriose (beta-1,4); Beta Methylglucoside; Melibiose.
Boundary reactions, extracellular space, both ways: Methanol; Met L ala L C8H16N2O3S; D-Methionine; L-Methionine; L methionine R oxide; L Methionine S oxide; L-methionine-R-sulfoxide; L-Methionine Sulfoxide; Magnesium; S-Methyl-L-methionine; Manganese; D-Mannitol 1-phosphate; D-Mannitol; Molybdate; Methanesulfonate; Nicotinamide; Ammonium; Nitrite; Nitrate; O2; Octanoate (n-C8:0); Ornithine; Oxalate; Phenylacetaldehyde; Phenylethyl alcohol; Phenethylamine; L-Phenylalanine; Protoheme; Phosphate; Propionate (n-C3:0); Propanoyl phosphate; Diphosphate; L-Proline; Proline-histidine-glutamine tripeptide; Putrescine; Pyridoxine; Pyoverdine P putida specific; Raffinose; D-Ribose; Riboflavin C17H20N4O6; L-Rhamnose; Sulfur; Salmochelin-S4; Salmochelin-S4-Fe-III; Salicin; D-Sorbitol; Selenate; D-Serine; L-Serine; Serine-glutamine-glycine tripeptide; Shikimate; Selenite; Sulfite; Sulfate; Spermidine; Staphyloferrin A; Staphyloferrin B; Sucrose; L-tartrate; Taurine; Tetrathionate; Tagatose; Thiamin; L-Threonine; 2 4 6 Trinitrotoluene; Trehalose; L-Tryptophan; Thiosulfate; L-Tyrosine; Undecaprenyl diphosphate; Undecaprenyl phosphate; Uracil; Urate; Urea; L-Valine; Xanthine; Xylotriose; D-Xylose; Xylan (4 backbone units, 1 glcur side chain); Xylobiose; Zinc.